4 hydroxyphenylacetate catabolism in an organism or community that the file does not name
Subsystem of ZS_bin_16_pep (JianfengLiu1/Biohydrogen_GEMs_iMeta), a genome-scale metabolic model of an organism or community that the file does not name. It holds 7 reactions and 4 genes.
The model file names no subsystems; reactions are grouped by the subsystem or pathway that their identifiers have in BiGG, VMH, KEGG or MetaCyc, so a group may be only a fragment of its pathway.

1. 4 hydroxyphenylacetate 3 monooxygenase FADH2, EC 1.14.14.9
   4-Hydroxyphenylacetate + FADH2 + O2 → 3-4-Dihydroxyphenylacetate + FAD + H2O  (cytosol)
   MetaNetX MNXR95018

2. 3 4 dihydroxyphenylacetate 2 3 dioxygenase, EC 1.13.11.15
   3-4-Dihydroxyphenylacetate + O2 → 2-Hydroxy-5-carboxymethylmuconate-Semialdehyde + H+  (cytosol)
   Rhea 15633, 15634; KEGG R03303; MetaNetX MNXR94835

3. 4 carboxy 2 hydroxymuconate 6 semialdehyde dehydrogenase, EC 1.1.1.312, 1.2.1.60
   2-Hydroxy-5-carboxymethylmuconate-Semialdehyde + H2O + NAD+ → 5-Carboxymethyl-2-hydroxymuconate + 2 H+ + NADH  (cytosol)
   Genes: ZS_bin_16_GM000356
   Rhea 15681, 15682; KEGG R04418; MetaNetX MNXR94997

4. 5 carboxymethyl 2 hydroxymuconate delta isomerase, EC 5.3.3.10
   5-Carboxymethyl-2-hydroxymuconate → 5-Carboxy-2-oxohept-3-enedioate  (cytosol)
   KEGG R04379; MetaNetX MNXR142618

5. 5 carboxy 2 oxohept 3 enedioate decarboxylation
   5-Carboxy-2-oxohept-3-enedioate + H+ → 2-Hydroxyhepta-2-4-dienedioate + CO2  (cytosol)
   Genes: ZS_bin_16_GM000814
   MetaNetX MNXR142617

6. 2hh24dd hydratase
   2-Hydroxyhepta-2-4-dienedioate + H2O → 4-Hydroxy-2-ketopimelate  (cytosol)
   Genes: ZS_bin_16_GM000380
   MetaNetX MNXR94799

7. 4h2kpi Lyase, EC 4.1.2.52
   4-Hydroxy-2-ketopimelate → Pyruvate + Succinic semialdehyde  (cytosol)
   Genes: ZS_bin_16_GM000379
   Rhea 25788, 25789; KEGG R01645; MetaNetX MNXR95000